EMBL GEMs Staphylococcus sciuri FDAARGOS 285: Transport, Outer Membrane
Organism: Staphylococcus sciuri FDAARGOS 285
4 reactions and 1 gene.
The model file names no subsystems; reactions are grouped by the subsystem or pathway that their identifiers have in BiGG, VMH, KEGG or MetaCyc, so a group may be only a fragment of its pathway.

1. Catechol transport via diffusion  extracellular to periplasm
   Catechol [extracellular space] <-> Catechol [periplasm]

2. Fe-enterobactin transport via ton system (extracellular)
   Fe-enterobactin [extracellular space] + H+ [periplasm] -> H+ [cytosol] + Fe-enterobactin [periplasm]

3. 4-hydroxyphenylacetate transport via diffusion (extracellular to periplasm)
   4-Hydroxyphenylacetate [extracellular space] <-> 4-Hydroxyphenylacetate [periplasm]
   Genes: WP_058591851.1

4. Salmochelin S4 Fe III transport via ton system extracellular
   H+ [periplasm] + Salmochelin-S4-Fe-III [extracellular space] -> H+ [cytosol] + Salmochelin-S4-Fe-III [periplasm]